Two-component system - Enterococcus faecium ATCC 8459 = NRRL B-2354
KEGG pathway efm02020
Organism: Enterococcus faecium ATCC 8459 = NRRL B-2354 (Prokaryotes > Bacteria > Bacilli > Enterococcus)
The steps and any description are KEGG's general ones. This genome's genes are matched to them by orthology.
Class: Environmental Information Processing > Signal transduction

Two-component signal transduction systems enable bacteria to sense, respond, and adapt to changes in their environment or in their intracellular state. Each two-component system consists of a sensor protein-histidine kinase (HK) and a response regulator (RR). In the prototypical two-component pathway, the sensor HK phosphorylates its own conserved His residue in response to a signal(s) in the environment. Subsequently, the phosphoryl group of HK is transferred onto a specific Asp residue on the RR. The activated RR can then effect changes in cellular physiology, often by regulating gene expression. Two-component pathways thus often enable cells to sense and respond to stimuli by inducing changes in transcription.

[Interactions and regulation (reference wiring, genes placed by orthology)]
* Orthophosphate is linked to M7W_1084 [phoR] (relation type not given).
* M7W_1084 [phoR] activates M7W_1085 [phoB1] by phosphorylation.
* Bacitracin/Ramoplanin A2/Vancomycin is linked to M7W_1412 [liaS] (relation type not given).
* M7W_1412 [liaS] activates M7W_1413 [liaR] by phosphorylation.
* M7W_1413 [liaR] induces expression of M7W_1412 [liaS] and M7W_1413 [liaR].
* M7W_2378 [vicK] activates M7W_2379 [vicR] by phosphorylation.
* M7W_700 [braS] activates M7W_699 [braR] by phosphorylation.
* M7W_699 [braR] induces expression of M7W_2150 [bceA] and M7W_2149 [bceB].
* M7W_1897 [ciaH] inhibits M7W_1896 [ciaR].
* M7W_1896 [ciaR] induces expression of M7W_1896 [ciaR] and M7W_1897 [ciaH].
* M7W_1483 [arlS] activates M7W_1482 [arlR] by phosphorylation.
* (S)-Malate is linked to M7W_1685 [yufL] (relation type not given).
* M7W_1685 [yufL] activates M7W_1684 [malR].
* M7W_1684 [malR] induces expression of M7W_162 [ME2] and M7W_883 [maeN].
* M7W_2390 [agrC]/M7W_624 [agrC]/M7W_782 [agrC] activates M7W_2389 [agrA]/M7W_623 [agrA] by phosphorylation.
* M7W_1280 [yesM]/M7W_1715 [yesM]/M7W_2519 [yesM] activates M7W_1281 [yesN]/M7W_1714 [yesN]/M7W_2518 [yesN] by phosphorylation.

[Genes]
* M7W_1084: Phosphate regulon sensor protein PhoR (SphS) [K07636; EC 2.7.13.3]
* M7W_1085: Alkaline phosphatase synthesis transcriptional regulatory protein PhoP [K07658]
* M7W_1082: Phosphate ABC transporter, periplasmic phosphate-binding protein PstS [K02040]
* M7W_977: Phosphate ABC transporter, periplasmic phosphate-binding protein PstS [K02040]
* M7W_471: Serine protease, DegP, HtrA, do-like protein [K04771; EC 3.4.21.107]
* M7W_2378: Two-component sensor kinase SA14-24 [K07652; EC 2.7.13.3]
* M7W_2379: Two-component response regulator SA14-24 [K07668]
* M7W_223: Chromosomal replication initiator protein DnaA [K02313]
* M7W_2150: ABC transporter ATP-binding protein YvcR [K11631]
* M7W_2149: hypothetical protein [K11632]
* M7W_700: ATP-binding region, ATPase-like Histidine kinase A [K19081; EC 2.7.13.3]
* M7W_699: Response regulator receiver Transcriptional regulatory protein [K19082]
* M7W_2147: D-alanine--poly(phosphoribitol) ligase subunit 1 [K03367; EC 6.1.1.13]
* M7W_2146: D-alanyl transfer protein DltB [K03739]
* M7W_2145: D-alanine--poly(phosphoribitol) ligase subunit 2 [K14188; EC 6.1.1.13]
* M7W_2144: Poly(glycerophosphate chain) D-alanine transfer protein DltD [K03740]
* M7W_1587: hypothetical protein [K14205; EC 2.3.2.3]
* M7W_2598: membrane protein [K14205; EC 2.3.2.3]
* M7W_1897: Two component system sensor histidine kinase CiaH [K14982; EC 2.7.13.3]
* M7W_1896: Two component system response regulator CiaR [K14983]
* M7W_1692: D-alanyl-D-alanine carboxypeptidase [K07260; EC 3.4.17.14]
* M7W_1483: ATP-binding region, ATPase-like Histidine kinase, HAMP region Histidine kinase A [K18940; EC 2.7.13.3]
* M7W_1482: DNA-binding heavy metal response regulator [K18941]
* M7W_160: Citrate, pro-3S-lyase ligase [K01910; EC 6.2.1.22]
* M7W_159: Citrate lyase gamma chain, acyl carrier protein [K01646]
* M7W_158: Citrate lyase beta chain [K01644; EC 4.1.3.34]
* M7W_157: Citrate lyase alpha chain [K01643; EC 2.8.3.10]
* M7W_156: Apo-citrate lyase phosphoribosyl-dephospho-CoA transferase [K05964; EC 2.7.7.61]
* M7W_155: 2-(5''-triphosphoribosyl)-3'-dephosphocoenzyme-A synthase [K05966; EC 2.4.2.52]
* M7W_1685: hypothetical protein [K11614; EC 2.7.13.3]
* M7W_1684: Two-component response regulator, malate [K11615]
* M7W_162: Oxaloacetate decarboxylase involved in citrate fermentation [K00027; EC 1.1.1.38]
* M7W_883: Malate Na() symporter [K11616]
* M7W_626: Accessory-element regulator protein B [K07813]
* M7W_2390: putative signal transduction protein and ATPase [K07706; EC 2.7.13.3]
* M7W_624: Histidine kinase of the competence regulon ComD [K07706; EC 2.7.13.3]
* M7W_782: hypothetical protein [K07706; EC 2.7.13.3]
* M7W_2389: Response regulator of the LytR, AlgR family [K07707]
* M7W_623: Response regulator of the competence regulon ComE [K07707]
* M7W_173: Major facilitator Oxalate Formate Antiporter [K08177]
* M7W_1412: Sensor histidine kinase LiaS [K11617; EC 2.7.13.3]
* M7W_1413: Response regulator LiaR [K11618]
* M7W_1411: Transporter associated with VraSR [K11622]
* M7W_2180: Glutamine synthetase type I [K01915; EC 6.3.1.2]
* M7W_429: putative rhamnogalacturonide-specific TRAP-type transporter, substrate-binding component RhiA [K11688]
* M7W_430: putative rhamnogalacturonide-specific TRAP-type transporter, small transmembrane component RhiB [K11689]
* M7W_431: putative rhamnogalacturonide-specific TRAP-type transporter, large transmembrane component RhiC [K11690]
* M7W_1958: Glutaminase [K01425; EC 3.5.1.2]
* M7W_1280: histidine kinase internal protein [K07718; EC 2.7.13.3]
* M7W_1715: histidine kinase internal region [K07718; EC 2.7.13.3]
* M7W_2519: Two-component sensor kinase yesM, associated with MetSO reductase [K07718; EC 2.7.13.3]
* M7W_1281: Two-component response regulator TrxR [K07720]
* M7W_1714: Helix-turn-helix, AraC type, Response regulator receiver protein [K07720]
* M7W_2518: DNA-binding response regulator, AraC family [K07720]
* M7W_371: Low molecular weight protein tyrosine phosphatase [K25307; EC 3.1.3.48]
* M7W_2494: Pectinesterase [K01051; EC 3.1.1.11]
